MAGs_co_1157 (ParkinsonLab/ChickenGIT_modeling): gamma-hexachlorocyclohexane degradation
Organism: an organism or community that the file does not name
3 reactions and 2 genes.

- H+ + NADH + Maleylacetate → NAD + 3-Oxoadipate in the cytosol. 3-oxoadipate:NAD+ oxidoreductase (EC 1.3.1.32), encoded by MAGs_co_1157_fna1_36843_38258 or MAGs_co_1157_fna6_9766_11169.
- H+ + NADPH + Maleylacetate → NADP + 3-Oxoadipate in the cytosol. 3-oxoadipate:NADP+ oxidoreductase (EC 1.3.1.32), encoded by MAGs_co_1157_fna1_36843_38258 or MAGs_co_1157_fna6_9766_11169.
- H+ + NADH + 5-Methylmaleylacetate → NAD + 2-Methyl-3-oxoadipate in the cytosol. maleylacetate reductase (EC 1.3.1.32), encoded by MAGs_co_1157_fna1_36843_38258 or MAGs_co_1157_fna6_9766_11169.

Genes: MAGs_co_1157_fna1_36843_38258, MAGs_co_1157_fna6_9766_11169